One subsystem of ecModel_batch (SysBioChalmers/EnzymeConstrained_humanModels), a genome-scale metabolic model of Homo sapiens: 13 reactions and 9 genes.

reaction | equation | compartment | EC | gene rule | PMID
(No1) | 4(R),8-dimethyl-nonanoyl-CoA [mitochondria] + FAD [mitochondria] + 1.4468e-05 prot_P11310 [extracellular] → 4(R),8-dimethyl-trans-2-nonenoyl-CoA [mitochondria] + FADH2 [mitochondria] | several | - | ACADM | -
(No1) | 4(R),8-dimethyl-trans-2-nonenoyl-CoA [mitochondria] + H2O [mitochondria] + 4.9017e-08 prot_P30084 [extracellular] + 4.9017e-08 prot_P40939 [extracellular] + 4.9017e-08 prot_Q08426 [extracellular] → 3(S)-hydroxy-4(R),8-dimethyl-nonanoyl-CoA [mitochondria] | several | - | HADHA and EHHADH and ECHS1 | -
(No1) | 3(S)-hydroxy-4(R),8-dimethyl-nonanoyl-CoA [mitochondria] + NAD+ [mitochondria] + 1.5288e-07 prot_P40939 [extracellular] + 1.5288e-07 prot_Q16836 [extracellular] + 1.5288e-07 prot_Q99714 [extracellular] → 3-oxo-4(R),8-dimethyl-nonanoyl-CoA [mitochondria] + H+ [mitochondria] + NADH [mitochondria] | several | - | HSD17B10 and HADHA and HADH | -
(No1) | 3-oxo-4(R),8-dimethyl-nonanoyl-CoA [mitochondria] + CoA [mitochondria] + 1.8769e-05 prot_P40939 [extracellular] + 1.8769e-05 prot_P42765 [extracellular] + 1.8769e-05 prot_P55084 [extracellular] → 2(R),6-dimethyl-heptanoyl-CoA [mitochondria] + acetyl-CoA [mitochondria] | several | - | HADHA and HADHB and ACAA2 | -
(No1) | 2(R),6-dimethyl-heptanoyl-CoA [mitochondria] + 4.5612e-06 prot_Q9UHK6 [extracellular] → 2(S),6-dimethyl-heptanoyl-CoA [mitochondria] | several | - | AMACR | -
(No1) | 2(S),6-dimethyl-heptanoyl-CoA [mitochondria] + FAD [mitochondria] + 1.4468e-05 prot_P11310 [extracellular] → 2,6-dimethyl-trans-2-heptenoyl-CoA [mitochondria] + FADH2 [mitochondria] | several | - | ACADM | -
(No1) | 2,6-dimethyl-trans-2-heptenoyl-CoA [mitochondria] + H2O [mitochondria] + 4.9017e-08 prot_P30084 [extracellular] + 4.9017e-08 prot_P40939 [extracellular] + 4.9017e-08 prot_Q08426 [extracellular] → 3(S)-hydroxy-2(S),6-dimethyl-heptanoyl-CoA [mitochondria] | several | - | HADHA and EHHADH and ECHS1 | -
(No1) | 3(S)-hydroxy-2(S),6-dimethyl-heptanoyl-CoA [mitochondria] + NAD+ [mitochondria] + 1.5288e-07 prot_P40939 [extracellular] + 1.5288e-07 prot_Q16836 [extracellular] + 1.5288e-07 prot_Q99714 [extracellular] → 3-oxo-(2S)-methylisocapryloyl-CoA [mitochondria] + H+ [mitochondria] + NADH [mitochondria] | several | - | HSD17B10 and HADHA and HADH | -
(No1) | 3-oxo-(2S)-methylisocapryloyl-CoA [mitochondria] + CoA [mitochondria] + 1.8769e-05 prot_P40939 [extracellular] + 1.8769e-05 prot_P42765 [extracellular] + 1.8769e-05 prot_P55084 [extracellular] → 4-methyl-pentanoyl-CoA [mitochondria] + propanoyl-CoA [mitochondria] | several | - | HADHA and HADHB and ACAA2 | -
(No1) | 4-methyl-pentanoyl-CoA [mitochondria] + FAD [mitochondria] + 1.4468e-05 prot_P11310 [extracellular] → 4-methyl-trans-2-pentenoyl-CoA [mitochondria] + FADH2 [mitochondria] | several | - | ACADM | -
(No1) | 4-methyl-trans-2-pentenoyl-CoA [mitochondria] + H2O [mitochondria] + 4.9017e-08 prot_P30084 [extracellular] + 4.9017e-08 prot_P40939 [extracellular] + 4.9017e-08 prot_Q08426 [extracellular] → 3(S)-hydroxy-4-methyl-pentanoyl-CoA [mitochondria] | several | - | HADHA and EHHADH and ECHS1 | -
(No1) | 3(S)-hydroxy-4-methyl-pentanoyl-CoA [mitochondria] + NAD+ [mitochondria] + 1.5288e-07 prot_P40939 [extracellular] + 1.5288e-07 prot_Q16836 [extracellular] + 1.5288e-07 prot_Q99714 [extracellular] → 3-oxo-4-methyl-pentanoyl-CoA [mitochondria] + H+ [mitochondria] + NADH [mitochondria] | several | - | HSD17B10 and HADHA and HADH | -
(No1) | 3-oxo-4-methyl-pentanoyl-CoA [mitochondria] + CoA [mitochondria] + 1.8769e-05 prot_P40939 [extracellular] + 1.8769e-05 prot_P42765 [extracellular] + 1.8769e-05 prot_P55084 [extracellular] → acetyl-CoA [mitochondria] + isobutyryl-CoA [mitochondria] | several | - | HADHA and HADHB and ACAA2 | -

Subsystem: Beta oxidation of branched-chain fatty acids (mitochondrial)